Andres (Talon-Jost/SynCom): FUCDEGRA-NP
Organism: an organism or community that the file does not name
6 reactions and 7 genes.

reaction | equation | compartment | EC | gene rule | PMID
1,2-Ethanediol:NAD+ oxidoreductase | NAD + 1,2-Ethanediol ⇌ H+ + NADH + Glycolaldehyde | cytosol | 1.1.1.77 | gnl_DSMZ_unitig_0_quiver_consensus_1269970_1268834 or gnl_DSMZ_unitig_0_quiver_consensus_1581801_1582934 or gnl_DSMZ_unitig_0_quiver_consensus_2678737_2679861 or gnl_DSMZ_unitig_0_quiver_consensus_3471936_3473072 or gnl_DSMZ_unitig_0_quiver_consensus_6373296_6372193 | -
Propane-1,2-diol:NAD+ oxidoreductase | NAD + 1,2-Propanediol ⇌ H+ + NADH + L-Lactaldehyde | cytosol | 1.1.1.77 | gnl_DSMZ_unitig_0_quiver_consensus_1269970_1268834 or gnl_DSMZ_unitig_0_quiver_consensus_1581801_1582934 or gnl_DSMZ_unitig_0_quiver_consensus_2678737_2679861 or gnl_DSMZ_unitig_0_quiver_consensus_3471936_3473072 or gnl_DSMZ_unitig_0_quiver_consensus_6373296_6372193 | -
(S)-Propane-1,2-diol:NAD+ oxidoreductase | NAD + (2S)-propane-1,2-diol ⇌ H+ + NADH + L-Lactaldehyde | cytosol | 1.1.1.77 | gnl_DSMZ_unitig_0_quiver_consensus_1269970_1268834 or gnl_DSMZ_unitig_0_quiver_consensus_1581801_1582934 or gnl_DSMZ_unitig_0_quiver_consensus_2678737_2679861 or gnl_DSMZ_unitig_0_quiver_consensus_3471936_3473072 or gnl_DSMZ_unitig_0_quiver_consensus_6373296_6372193 | -
(R)-Propane-1,2-diol:NAD+ oxidoreductase | NAD + (R)-1,2-Propanediol ⇌ H+ + NADH + D-Lactaldehyde | cytosol | 1.1.1.77 | gnl_DSMZ_unitig_0_quiver_consensus_1269970_1268834 or gnl_DSMZ_unitig_0_quiver_consensus_1581801_1582934 or gnl_DSMZ_unitig_0_quiver_consensus_2678737_2679861 or gnl_DSMZ_unitig_0_quiver_consensus_3471936_3473072 or gnl_DSMZ_unitig_0_quiver_consensus_6373296_6372193 | -
L-Rhamnofuranose:NAD+ 1-oxidoreductase | NAD + L-Rhamnofuranose ⇌ H+ + NADH + L-Rhamno-1,4-lactone | cytosol | 1.1.1.173 | gnl_DSMZ_unitig_0_quiver_consensus_3621343_3620585 or gnl_DSMZ_unitig_0_quiver_consensus_395548_396666 | -
L-fucose:NAD+ 1-oxidoreductase | NAD + L-Fucose ⇌ H+ + NADH + L-Fucono-1,5-lactone | cytosol | 1.1.1.173 | gnl_DSMZ_unitig_0_quiver_consensus_3621343_3620585 or gnl_DSMZ_unitig_0_quiver_consensus_395548_396666 | -

Genes: gnl_DSMZ_unitig_0_quiver_consensus_1269970_1268834, gnl_DSMZ_unitig_0_quiver_consensus_1581801_1582934, gnl_DSMZ_unitig_0_quiver_consensus_2678737_2679861, gnl_DSMZ_unitig_0_quiver_consensus_3471936_3473072, gnl_DSMZ_unitig_0_quiver_consensus_6373296_6372193, gnl_DSMZ_unitig_0_quiver_consensus_3621343_3620585, gnl_DSMZ_unitig_0_quiver_consensus_395548_396666